L_lactis_310 (DriesClose/Validation-PaRMMoSaHN): xanthine and xanthosine salvage
Organism: an organism or community that the file does not name
13 reactions and 6 genes.

1. Adenosine:phosphate alpha-D-ribosyltransferase, EC 2.4.2.1
   Phosphate + Adenosine <-> Adenine + Ribose 1-phosphate  (cytosol)
   Genes: MAHDIM_05750

2. Deoxyadenosine:orthophosphate ribosyltransferase, EC 2.4.2.1
   Phosphate + Deoxyadenosine <-> Adenine + deoxyribose-1-phosphate  (cytosol)
   Genes: MAHDIM_05750

3. Deoxyguanosine:orthophosphate ribosyltransferase, EC 2.4.2.2, 2.4.2.4
   Phosphate + Deoxyguanosine <-> Guanine + deoxyribose-1-phosphate  (cytosol)
   Genes: MAHDIM_05750 or MAHDIM_07850

4. GMP:diphosphate 5-phospho-alpha-D-ribosyltransferase, EC 2.4.2.7
   PRPP + Guanine -> PPi + H+ + GMP  (cytosol)
   Genes: MAHDIM_00525 or MAHDIM_03675 or MAHDIM_06525 or MAHDIM_08255

5. guanosine:phosphate alpha-D-ribosyltransferase, EC 2.4.2.1
   Phosphate + Guanosine <-> Ribose 1-phosphate + Guanine  (cytosol)
   Genes: MAHDIM_05750

6. inosine:phosphate alpha-D-ribosyltransferase, EC 2.4.2.1
   Phosphate + Inosine <-> Ribose 1-phosphate + HYXN  (cytosol)
   Genes: MAHDIM_05750

7. Deoxyinosine:orthophosphate ribosyltransferase, EC 2.4.2.2, 2.4.2.4
   Phosphate + Deoxyinosine <-> HYXN + deoxyribose-1-phosphate  (cytosol)
   Genes: MAHDIM_05750 or MAHDIM_07850

8. deoxyuridine:orthophosphate 2-deoxy-D-ribosyltransferase, EC 2.4.2.2, 2.4.2.4
   Phosphate + Deoxyuridine <-> Uracil + deoxyribose-1-phosphate  (cytosol)
   Genes: MAHDIM_05750 or MAHDIM_07850

9. purine-nucleoside:phosphate ribosyltransferase, EC 2.4.2.1
   Phosphate + Nebularine <-> Ribose 1-phosphate + Purine  (cytosol)
   Genes: MAHDIM_05750

10. N-Ribosylnicotinamide:orthophosphate ribosyltransferase, EC 2.4.2.1
   Phosphate + N-Ribosylnicotinamide -> H+ + Ribose 1-phosphate + Nicotinamide  (cytosol)
   Genes: MAHDIM_05750

11. Nicotinate D-ribonucleoside:orthophosphate ribosyltransferase, EC 2.4.2.1
   Phosphate + Nicotinate D-ribonucleoside -> H+ + Ribose 1-phosphate + Niacin  (cytosol)
   Genes: MAHDIM_05750

12. Xanthosine:orthophosphate ribosyltransferase, EC 2.4.2.1
   Phosphate + Xanthosine -> Ribose 1-phosphate + XAN  (cytosol)
   Genes: MAHDIM_05750

13. XMP:pyrophosphate phosphoribosyltransferase, EC 2.4.2.22
   PRPP + XAN -> PPi + H+ + XMP  (cytosol)
   Genes: MAHDIM_00525 or MAHDIM_06525 or MAHDIM_08255

Genes: MAHDIM_00525, MAHDIM_03675, MAHDIM_06525, MAHDIM_08255, MAHDIM_05750, MAHDIM_07850